AGORA2 Gemella haemolysans ATCC 10379: Pyrimidine catabolism
Organism: Gemella haemolysans ATCC 10379
13 reactions and 6 genes.
Reactions are grouped by the subsystem they have in other AGORA2 strains.

1. dCMP deaminase irreversible (DCMPDAi)
   dCMP + H2O + H+ => dUMP + Ammonium  (cytoplasm)
   Genes: g.2189.peg.38

2. 5-Nucleotidase (dUMP) (NTD1), EC 3.1.3.5, 3.1.3.89
   dUMP + H2O => Deoxyuridine + phosphate  (cytoplasm)
   Genes: g.2189.peg.1563

3. dCTP aminohydrolase (dUMP-forming) (DCTPAH)
   dCTP + 2 H2O => dUMP + Ammonium + Diphosphate  (cytoplasm)
   Genes: g.2189.peg.1597

4. Dihydropyrimidinase (5, 6-Dihydrouracil) (DHPM1), EC 3.5.2.2
   5,6-dihydrouracil + H2O => N-carbamoyl-beta-alaninate + H+  (cytoplasm)
   Genes: g.2189.peg.546

5. Dihydropyrimidinase (Dihydrothymine) (DHPM2), EC 3.5.2.2
   5,6-dihydrothymine + H2O => 3-Ureidoisobutyrate + H+  (cytoplasm)
   Genes: g.2189.peg.546

6. 5-Nucleotidase (UMP) (NTD2), EC 3.1.3.5
   H2O + UMP => phosphate + Uridine  (cytoplasm)
   Genes: g.2189.peg.1563

7. Pyrimidine-Nucleoside Phosphorylase (Uracil) (PYNP2r), EC 2.4.2.2, 2.4.2.3
   phosphate + Uridine <=> alpha-D-Ribose 1-phosphate + uracil  (cytoplasm)
   Genes: g.2189.peg.901

8. pyrimidine nucleoside phosphorylase cytosine (PYNP1r), EC 2.4.2.2
   cytosine + alpha-D-Ribose 1-phosphate <=> Cytidine + phosphate  (cytoplasm)
   Genes: g.2189.peg.901

9. Cytidine Deaminase (CYTD), EC 3.5.4.5
   Cytidine + H2O + H+ => Ammonium + Uridine  (cytoplasm)
   Genes: g.2189.peg.1597 or g.2189.peg.957

10. 5-Nucleotidase (dCMP) (NTD3), EC 3.1.3.5, 3.1.3.89
   dCMP + H2O => Deoxycytidine + phosphate  (cytoplasm)
   Genes: g.2189.peg.1563

11. Deoxycytidine Deaminase (DCYTD), EC 3.5.4.5
   Deoxycytidine + H2O + H+ => Deoxyuridine + Ammonium  (cytoplasm)
   Genes: g.2189.peg.1597 or g.2189.peg.957

12. 5-Nucleotidase (CMP) (NTD4), EC 3.1.3.5, 3.1.3.91
   CMP + H2O => Cytidine + phosphate  (cytoplasm)
   Genes: g.2189.peg.1563

13. 5-Nucleotidase (dTMP) (NTD5), EC 3.1.3.35, 3.1.3.5, 3.1.3.89
   dTMP + H2O => phosphate + Thymidine  (cytoplasm)
   Genes: g.2189.peg.1563

Genes: g.2189.peg.1597, g.2189.peg.957, g.2189.peg.38, g.2189.peg.546, g.2189.peg.1563, g.2189.peg.901